stearate biosynthesis I (animals and fungi) in an organism or community that the file does not name
Subsystem of esiliculosus (AuReMe/aureme_docker), a genome-scale metabolic model of an organism or community that the file does not name. It holds 3 reactions and 8 genes.
The model file names no subsystems; reactions are grouped by the subsystem or pathway that their identifiers have in BiGG, VMH, KEGG or MetaCyc, so a group may be only a fragment of its pathway.

- H+ + 3-oxo-stearoyl-CoA + NADPH → NADP+ + (3R)-3-hydroxy-stearoyl-CoA in the cytosol. 3-oxo-stearoyl-CoA-reductase, encoded by Ec-14_002990 or Ec-01_007100 or Ec-14_003000 or Ec-14_003010 or Ec-03_002930 or Ec-01_004330 or Ec-14_003030.
- (3R)-3-hydroxy-stearoyl-CoA → trans-octadec-2-enoyl-CoA + H2O in the cytosol. 3-hydroxystearoyl-dehydratase, encoded by Ec-25_001190.
- NADPH + H+ + trans-octadec-2-enoyl-CoA → stearoyl-CoA + NADP+ in the cytosol. trans-2,3-stearoyl-CoA-reductase (NADPH, B-specific), no gene assigned.

Genes: Ec-25_001190, Ec-14_002990, Ec-01_007100, Ec-14_003000, Ec-14_003010, Ec-03_002930, Ec-01_004330, Ec-14_003030